One subsystem of SRR9221950.asm1 (Gibbons-Lab/2021_microbiome_course_data), a genome-scale metabolic model of an organism or community that the file does not name: 3 reactions and 1 gene.
The model file names no subsystems; reactions are grouped by the subsystem or pathway that their identifiers have in BiGG, VMH, KEGG or MetaCyc, so a group may be only a fragment of its pathway.

reaction | equation | compartment | EC | gene rule | PMID
Thiamin phosphatase | H2O + Thiamin monophosphate -> Phosphate + Thiamin | cytosol | 3.1.3.2 | - | -
Thiamine diphosphokinase | ATP + Thiamin -> AMP + H+ + Thiamine diphosphate | cytosol | 2.7.6.2 | k79_117_48 | -
Thiaminase | H2O + Thiamin -> 4-Amino-5-hydroxymethyl-2-methylpyrimidine + 4-Methyl-5-(2-hydroxyethyl)-thiazole + H+ | cytosol | 3.5.99.2 | - | -

Subsystem: Thiamine metabolism